One subsystem of Path2Models BMID000000140664, a genome-scale metabolic model of Thermoproteus tenax (strain ATCC 35583 / NBRC 100435 / JCM 9277 / Kra 1): 1 reaction and 2 genes.
The model assigns no subsystems; reactions are grouped by the KEGG pathway of their KEGG reaction, so a group may be only a fragment of its pathway. Arrows are two-way because the pipeline did not curate directions.

1. dTDPglucose 4,6-hydro-lyase, EC 4.2.1.46
   H2O + dTDP-4-dehydro-6-deoxy-alpha-D-glucose <-> dTDP-alpha-D-glucose  (intracellular)
   Genes: rfbB or MetaCyc_GJSY_1313_MONOMER

Subsystem: Biosynthesis of vancomycin group antibiotics